Transport, ABC system in an organism or community that the file does not name
Subsystem of SRR9206137.asm1 (Gibbons-Lab/2021_microbiome_course_data), a genome-scale metabolic model of an organism or community that the file does not name. It holds 7 reactions and 6 genes.
The model file names no subsystems; reactions are grouped by the subsystem or pathway that their identifiers have in BiGG, VMH, KEGG or MetaCyc, so a group may be only a fragment of its pathway.

1. GABA transport via ABC system  periplasm (4ABUTabcpp)
   4-Aminobutanoate [periplasm] + ATP [cytosol] + H2O [cytosol] → 4-Aminobutanoate [cytosol] + ADP [cytosol] + H+ [cytosol] + Phosphate [cytosol]
   Genes: k141_30_171

2. L Alaninylglutamate  LalaLglu  transport via ABC system  periplasm (ALAGLUabcpp)
   L-alanine-L-glutamate [periplasm] + ATP [cytosol] + H2O [cytosol] → L-alanine-L-glutamate [cytosol] + ADP [cytosol] + H+ [cytosol] + Phosphate [cytosol]
   Genes: k141_13_13

3. Carnosine transport via ABC system  periplasm (CARNabcpp)
   ATP [cytosol] + L-Carnosine [periplasm] + H2O [cytosol] → ADP [cytosol] + L-Carnosine [cytosol] + H+ [cytosol] + Phosphate [cytosol]
   Genes: k141_13_13

4. Phenylacetaldehyde transport via ABC system  periplasm (PACALtabcpp)
   ATP [cytosol] + H2O [cytosol] + Phenylacetaldehyde [periplasm] → ADP [cytosol] + H+ [cytosol] + Phenylacetaldehyde [cytosol] + Phosphate [cytosol]
   Genes: k141_134_3

5. Phenyl ethylamine transport via ABC system  periplasm (PEAtabcpp)
   ATP [cytosol] + H2O [cytosol] + Phenethylamine [periplasm] → ADP [cytosol] + H+ [cytosol] + Phenethylamine [cytosol] + Phosphate [cytosol]
   Genes: k141_134_3

6. Siroheme transport via ABC system  periplasm to cytosol (SHEME2abcpp)
   ATP [cytosol] + H2O [cytosol] + Siroheme [periplasm] → ADP [cytosol] + H+ [cytosol] + Phosphate [cytosol] + Siroheme [cytosol]
   Genes: k141_22_4 and k141_29_39

7. Urea transport via ABC system (periplasm) (UREAabcpp)
   ATP [cytosol] + H2O [cytosol] + Urea [periplasm] → ADP [cytosol] + H+ [cytosol] + Phosphate [cytosol] + Urea [cytosol]
   Genes: k141_94_115

Genes: k141_30_171, k141_13_13, k141_134_3, k141_22_4, k141_29_39, k141_94_115